Cardiolipin Biosynthesis CL(a-13:0/21:0/21:0/23:0) (SMP0338801, PW344539)

Organism: Mus musculus
Category: Metabolite Pathway / Metabolic
Propagated by homology from PW254668

Reactions among these elements
1. Dihydroxyacetone phosphate + NADH => Glycerol 3-phosphate + NAD; catalyst: Glycerol-3-phosphate dehydrogenase [NAD(+)], cytoplasmic (Gpd1)
2. Anteisotridecanoyl-CoA + Glycerol 3-phosphate => Coenzyme A + LysoPA(a-13:0/0:0); catalyst: Glycerol-3-phosphate acyltransferase

Proteins
Glycerol-3-phosphate dehydrogenase [NAD(+)], cytoplasmic (Gpd1, P13707); Glycerol-3-phosphate dehydrogenase [NAD(+)], cytoplasmic (Gpd1, Q5DTS5); 1-Acyl-sn-glycerol-3-phosphate acyltransferase epsilon (Agpat5, Q9D1E8); 1-acyl-sn-glycerol-3-phosphate acyltransferase epsilon (Agpat5, Q8CGN6); Phosphatidate cytidylyltransferase 2 (Cds2, Q99L43); Phosphatidate cytidylyltransferase 2 (Cds2, Q6NSU1); CDP-diacylglycerol--glycerol-3-phosphate 3-phosphatidyltransferase, mitochondrial (Pgs1, Q8BHF7); CDP-diacylglycerol--glycerol-3-phosphate 3-phosphatidyltransferase, mitochondrial (Pgs1, Q8R4R7); Phosphatidylglycerophosphatase and protein-tyrosine phosphatase 1 (Ptpmt1, Q66GT5); Phosphatidylglycerophosphatase and protein-tyrosine phosphatase 1 (Ptpmt1, Q9D622); Glycerol-3-phosphate acyltransferase; Cardiolipin synthase

Genes in the diagram
Gpam, Crls1

Metabolites
Anteisotridecanoyl-CoA; Coenzyme A; Cytidine monophosphate; Cytidine triphosphate; Dihydroxyacetone phosphate; Glycerol 3-phosphate; Heneicosanoyl-CoA; Hydrogen Ion; LysoPA(a-13:0/0:0); NAD; NADH; PG(16:0/16:0); Phosphate; Pyrophosphate; Water

Summary
Cardiolipin (CL) is an important component of the inner mitochondrial membrane where it constitutes about 20% of the total lipid composition. It is essential for the optimal function of numerous enzymes that are involved in mitochondrial energy metabolism (Wikipedia). Cardiolipin biosynthesis occurs mainly in the mitochondria, but there also exists an alternative synthesis route for CDP-diacylglycerol that takes place in the endoplasmic reticulum. This second route may supplement this pathway. All membrane-localized enzymes are coloured dark green in the image. First, dihydroxyacetone phosphate (or glycerone phosphate) from glycolysis is used by the cytosolic enzyme glycerol-3-phosphate dehydrogenase [NAD(+)] to synthesize sn-glycerol 3-phosphate. Second, the mitochondrial outer membrane enzyme glycerol-3-phosphate acyltransferase esterifies an acyl-group to the sn-1 position of sn-glycerol 3-phosphate to form 1-acyl-sn-glycerol 3-phosphate (lysophosphatidic acid or LPA). Third, the enzyme 1-acyl-sn-glycerol-3-phosphate acyltransferase converts LPA into phosphatidic acid (PA or 1,2-diacyl-sn-glycerol 3-phosphate) by esterifying an acyl-group to the sn-2 position of the glycerol backbone. PA is then transferred to the inner mitochondrial membrane to continue cardiolipin synthesis. Fourth, magnesium-dependent phosphatidate cytidylyltransferase catalyzes the conversion of PA into CDP-diacylglycerol. Fifth, CDP-diacylglycerol--glycerol-3-phosphate 3-phosphatidyltransferase synthesizes phosphatidylglycerophosphate (PGP). Sixth, phosphatidylglycerophosphatase and protein-tyrosine phosphatase dephosphorylates PGP to form phosphatidylglycerol (PG). Last, cardiolipin synthase catalyzes the synthesis of cardiolipin by transferring a phosphatidyl group from a second CDP-diacylglycerol to PG. It requires a divalent metal cation cofactor.

References
PMID 3027100, PMID 3755721, PMID 3015943, PMID 1721057, PMID 16682971, PMID 16141072